One subsystem of AGORA2 Clostridium clostridioforme 90A1, a genome-scale metabolic model of Clostridium clostridioforme 90A1, version 2.01: 8 reactions and 8 genes.

reaction | equation | compartment | EC | gene rule | PMID
7alpha,12alpha-dihydroxy-3-oxochol-4-enoate hydro-lyase | 7alpha,12alpha-Dihydroxy-3-oxochol-4-enoate ⇌ H2O + 12alpha-Hydroxy-3-oxochola-4,6-dienoate | cytosol | - | WP_002588114.1 or WP_002584697.1 | -
Glycochenodeoxycholate hydrolysis by bile salt hydrolase (EC 3.5.1.24) | glycochenodeoxycholate + H2O → chenodeoxycholate + Glycine + H+ | extracellular space | - | 999403.4.4635.peg | -
Glycocholate hydrolysis by bile salt hydrolase (EC 3.5.1.24) | glycocholate + H2O → Cholate + Glycine + H+ | extracellular space | - | 999403.4.4635.peg | -
Glycodeoxycholate hydrolysis by bile salt hydrolase (EC 3.5.1.24) | Glycodeoxycholic Acid + H2O → deoxycholic acid + Glycine + H+ | extracellular space | - | WP_002586279.1 or HMPREF1087_RS13090 or HMPREF1087_RS22260 or HMPREF1087_RS10305 | -
rxn03289 | 3alpha,7alpha,12alpha,24-Tetrahydroxy-5beta-cholestanoyl-CoA + NAD+ ⇌ 3alpha,7alpha,12alpha-trihydroxy-24-oxo-5beta-cholestan-26-oyl-CoA(4-) + H+ + NADH | cytosol | - | HMPREF1087_RS25750 | -
Taurochenodeoxycholate hydrolysis by bile salt hydrolase (EC 3.5.1.24, EC 3.5.1.74) | H2O + taurochenodeoxycholate → chenodeoxycholate + H+ + Taurine | extracellular space | - | 999403.4.4635.peg | -
Taurocholate hydrolysis by bile salt hydrolase (EC 3.5.1.24) | H2O + taurocholate → Cholate + H+ + Taurine | extracellular space | - | 999403.4.4635.peg | -
Taurodeoxycholate hydrolysis by bile salt hydrolase (EC 3.5.1.24) | H2O + Taurodeoxycholic acid → deoxycholic acid + Taurine | extracellular space | - | WP_002586279.1 or HMPREF1087_RS13090 or HMPREF1087_RS10305 or HMPREF1087_RS22260 | -

Genes: WP_002588114.1, WP_002584697.1, 999403.4.4635.peg, WP_002586279.1, HMPREF1087_RS13090, HMPREF1087_RS22260, HMPREF1087_RS10305, HMPREF1087_RS25750

Subsystem: Bile acid metabolism